Transport, Outer Membrane Porin in an organism or community that the file does not name (part 1 of 2)
Subsystem of P1_H8 (Mvgnu/glyclact), a genome-scale metabolic model of an organism or community that the file does not name. It holds 284 reactions and 14 genes.
The model file names no subsystems; reactions are grouped by the subsystem or pathway that their identifiers have in BiGG, VMH, KEGG or MetaCyc, so a group may be only a fragment of its pathway.

- (R)-Propane-1,2-diol [extracellular space] <=> (R)-Propane-1,2-diol [periplasm]. (R)-Propane-1,2-diol transport via diffusion (extracellular to periplasm), encoded by BDPDOBOL_00110 or BDPDOBOL_00767 or BDPDOBOL_00872 or BDPDOBOL_02075 or BDPDOBOL_03087 or BDPDOBOL_04242.
- 2',3'-Cyclic AMP [extracellular space] <=> 2',3'-Cyclic AMP [periplasm]. 23cAMP transport via diffusion (extracellular to periplasm), encoded by BDPDOBOL_00110 or BDPDOBOL_00767 or BDPDOBOL_00872 or BDPDOBOL_02075 or BDPDOBOL_03087 or BDPDOBOL_04242.
- 2',3'-Cyclic CMP [extracellular space] <=> 2',3'-Cyclic CMP [periplasm]. 23cCMP transport via diffusion (extracellular to periplasm), encoded by BDPDOBOL_00110 or BDPDOBOL_00767 or BDPDOBOL_00872 or BDPDOBOL_02075 or BDPDOBOL_03087 or BDPDOBOL_04242.
- 2',3'-Cyclic GMP [extracellular space] <=> 2',3'-Cyclic GMP [periplasm]. 23cGMP transport via diffusion (extracellular to periplasm), encoded by BDPDOBOL_00110 or BDPDOBOL_00767 or BDPDOBOL_00872 or BDPDOBOL_02075 or BDPDOBOL_03087 or BDPDOBOL_04242.
- 2',3'-Cyclic UMP [extracellular space] <=> 2',3'-Cyclic UMP [periplasm]. 23cUMP transport via diffusion (extracellular to periplasm), encoded by BDPDOBOL_00110 or BDPDOBOL_00767 or BDPDOBOL_00872 or BDPDOBOL_02075 or BDPDOBOL_03087 or BDPDOBOL_04242.
- 2,3-diaminopropionate [extracellular space] <=> 2,3-diaminopropionate [periplasm]. 2,3-diaminopropionate transport via diffusion, encoded by BDPDOBOL_00110 or BDPDOBOL_00767 or BDPDOBOL_00872 or BDPDOBOL_02075 or BDPDOBOL_03087 or BDPDOBOL_04242.
- Meso-2,6-Diaminoheptanedioate [extracellular space] <=> Meso-2,6-Diaminoheptanedioate [periplasm]. Meso-2,6-Diaminoheptanedioate transport via diffusion (extracellular to periplasm), encoded by BDPDOBOL_00110 or BDPDOBOL_00767 or BDPDOBOL_00872 or BDPDOBOL_02075 or BDPDOBOL_03087 or BDPDOBOL_04242.
- D-Glycerate 2-phosphate [extracellular space] <=> D-Glycerate 2-phosphate [periplasm]. D Glycerate 2 phosphate transport via diffusion extracellular to periplasm, encoded by BDPDOBOL_00110 or BDPDOBOL_00767 or BDPDOBOL_00872 or BDPDOBOL_03087 or BDPDOBOL_04242.
- 3,4-Dihydroxyphenylacetaldehyde [extracellular space] <=> 3,4-Dihydroxyphenylacetaldehyde [periplasm]. Dihydroxyphenylacetaldehyde transport via diffusion (extracellular to periplasm), encoded by BDPDOBOL_00110 or BDPDOBOL_00767 or BDPDOBOL_00872 or BDPDOBOL_02075 or BDPDOBOL_03087 or BDPDOBOL_04242.
- 3 AMP [extracellular space] <=> 3 AMP [periplasm]. 3AMP transport via diffusion (extracellular to periplasm), encoded by BDPDOBOL_00110 or BDPDOBOL_00767 or BDPDOBOL_00872 or BDPDOBOL_02075 or BDPDOBOL_03087 or BDPDOBOL_04242.
- 3 CMP [extracellular space] <=> 3 CMP [periplasm]. 3CMP transport via diffusion (extracellular to periplasm), encoded by BDPDOBOL_00110 or BDPDOBOL_00767 or BDPDOBOL_00872 or BDPDOBOL_02075 or BDPDOBOL_03087 or BDPDOBOL_04242.
- Guanosine 3 phosphate [extracellular space] <=> Guanosine 3 phosphate [periplasm]. 3GMP transport via diffusion (extracellular to periplasm), encoded by BDPDOBOL_00110 or BDPDOBOL_00767 or BDPDOBOL_00872 or BDPDOBOL_02075 or BDPDOBOL_03087 or BDPDOBOL_04242.
- L-alanine-D-glutamate-meso-2,6-diaminoheptanedioate [extracellular space] <=> L-alanine-D-glutamate-meso-2,6-diaminoheptanedioate [periplasm]. LalaDgluMdap (tripeptide) transport via diffusion (extracellular to periplasm), encoded by BDPDOBOL_00110 or BDPDOBOL_00767 or BDPDOBOL_00872 or BDPDOBOL_02075 or BDPDOBOL_03087 or BDPDOBOL_04242.
- 3-Phospho-D-glycerate [extracellular space] <=> 3-Phospho-D-glycerate [periplasm]. 3 Phospho D glycerate transport via diffusion extracellular to periplasm, encoded by BDPDOBOL_00110 or BDPDOBOL_00767 or BDPDOBOL_00872 or BDPDOBOL_03087 or BDPDOBOL_04242.
- 3 UMP [extracellular space] <=> 3 UMP [periplasm]. 3UMP transport via diffusion (extracellular to periplasm), encoded by BDPDOBOL_00110 or BDPDOBOL_00767 or BDPDOBOL_00872 or BDPDOBOL_02075 or BDPDOBOL_03087 or BDPDOBOL_04242.
- 3 Hydroxyphenylacetic acid C8H8O3 [extracellular space] <=> 3 Hydroxyphenylacetic acid C8H8O3 [periplasm]. 3 hydroxyphenylacetic acid transport via diffusion extracellular to periplasm, encoded by BDPDOBOL_00110 or BDPDOBOL_00767 or BDPDOBOL_00872 or BDPDOBOL_04242.
- 4-Hydroxy-benzyl alcohol [extracellular space] <=> 4-Hydroxy-benzyl alcohol [periplasm]. 4-hydroxy-benzyl alcohol transport via diffusion (extracellular to periplasm), encoded by BDPDOBOL_02587 or BDPDOBOL_03723.
- 4-Hydroxyphenylacetaldehyde [extracellular space] <=> 4-Hydroxyphenylacetaldehyde [periplasm]. 4-hydroxyphenylacetaldehyde transport via diffusion (extracellular to periplasm), encoded by BDPDOBOL_00110 or BDPDOBOL_00767 or BDPDOBOL_00872 or BDPDOBOL_02075 or BDPDOBOL_03087 or BDPDOBOL_04242.
- L-alanine-D-glutamate-meso-2,6-diaminoheptanedioate-D-alanine [extracellular space] <=> L-alanine-D-glutamate-meso-2,6-diaminoheptanedioate-D-alanine [periplasm]. LalaDgluMdapDala (pentapeptide) transport via diffusion (extracellular to periplasm), encoded by BDPDOBOL_00110 or BDPDOBOL_00767 or BDPDOBOL_00872 or BDPDOBOL_02075 or BDPDOBOL_03087 or BDPDOBOL_04242.
- 4 Hydroxyphenylacetic acid C8H8O3 [extracellular space] <=> 4 Hydroxyphenylacetic acid C8H8O3 [periplasm]. 4 hydroxyphenylacetate transport via diffusion extracellular to periplasm, encoded by BDPDOBOL_00110 or BDPDOBOL_00872 or BDPDOBOL_03087 or BDPDOBOL_04242.
- 5-Dehydro-D-gluconate [extracellular space] <=> 5-Dehydro-D-gluconate [periplasm]. 5-Dehydro-D-gluconate transport via diffusion (extracellular to periplasm), encoded by BDPDOBOL_00110 or BDPDOBOL_00767 or BDPDOBOL_00872 or BDPDOBOL_02075 or BDPDOBOL_03087 or BDPDOBOL_04242.
- 5-Methylthio-D-ribose [extracellular space] <=> 5-Methylthio-D-ribose [periplasm]. 5-Methylthio-D-ribose transport via proton diffusion (extracellular to periplasm), encoded by BDPDOBOL_00110 or BDPDOBOL_00767 or BDPDOBOL_00872 or BDPDOBOL_04242.
- 4-Aminobutanoate [extracellular space] <=> 4-Aminobutanoate [periplasm]. 4-aminobutyrate transport via diffusion (extracellular to periplasm), encoded by BDPDOBOL_00110 or BDPDOBOL_00767 or BDPDOBOL_00872 or BDPDOBOL_02075 or BDPDOBOL_03087 or BDPDOBOL_04242.
- Acetoacetate [extracellular space] <=> Acetoacetate [periplasm]. Acetoacetate transport via diffusion (extracellular to periplasm), encoded by BDPDOBOL_00110 or BDPDOBOL_00767 or BDPDOBOL_00872 or BDPDOBOL_02075 or BDPDOBOL_03087 or BDPDOBOL_04242.
- Acetaldehyde [extracellular space] <=> Acetaldehyde [periplasm]. Acetaldehyde transport via diffusion (extracellular to periplasm), encoded by BDPDOBOL_00110 or BDPDOBOL_00767 or BDPDOBOL_00872 or BDPDOBOL_02075 or BDPDOBOL_03087 or BDPDOBOL_04242.
- N-Acetyl-D-galactosamine 1-phosphate [extracellular space] <=> N-Acetyl-D-galactosamine 1-phosphate [periplasm]. N-acetyl-D-galactosamine 1-phosphate transport via diffusion (extracellular to periplasm), encoded by BDPDOBOL_00110 or BDPDOBOL_00767 or BDPDOBOL_00872 or BDPDOBOL_02075 or BDPDOBOL_03087 or BDPDOBOL_04242.
- N-Acetyl-D-galactosamine [extracellular space] <=> N-Acetyl-D-galactosamine [periplasm]. N-acetyl-D-galactosamine transport via diffusion (extracellular to periplasm), encoded by BDPDOBOL_00110 or BDPDOBOL_00767 or BDPDOBOL_00872 or BDPDOBOL_02075 or BDPDOBOL_03087 or BDPDOBOL_04242.
- N-Acetyl-D-glucosamine 1-phosphate [extracellular space] <=> N-Acetyl-D-glucosamine 1-phosphate [periplasm]. N-acetyl-D-glucosamine 1-phosphate transport via diffusion (extracellular to periplasm), encoded by BDPDOBOL_00110 or BDPDOBOL_00767 or BDPDOBOL_00872 or BDPDOBOL_02075 or BDPDOBOL_03087 or BDPDOBOL_04242.
- N-Acetyl-D-glucosamine [extracellular space] <=> N-Acetyl-D-glucosamine [periplasm]. N-Acetyl-D-glucosamine transport via diffusion (extracellular to periplasm), encoded by BDPDOBOL_00110 or BDPDOBOL_00767 or BDPDOBOL_00872 or BDPDOBOL_02075 or BDPDOBOL_03087 or BDPDOBOL_04242.
- N-Acetyl-D-mannosamine [extracellular space] <=> N-Acetyl-D-mannosamine [periplasm]. N-acetyl-D-mannosamine transport via diffusion (extracellular to periplasm), encoded by BDPDOBOL_00110 or BDPDOBOL_00767 or BDPDOBOL_00872 or BDPDOBOL_02075 or BDPDOBOL_03087 or BDPDOBOL_04242.
- N-Acetylmuramate [extracellular space] => N-Acetylmuramate [periplasm]. N-acetylmuramate transport via diffusion (extracellular to periplasm), encoded by BDPDOBOL_00110 or BDPDOBOL_00767 or BDPDOBOL_00872 or BDPDOBOL_02075 or BDPDOBOL_03087 or BDPDOBOL_04242.
- Cis-Aconitate [extracellular space] <=> Cis-Aconitate [periplasm]. Cisaconitat transport via diffusion extracellular to periplasm, encoded by BDPDOBOL_00110 or BDPDOBOL_00767 or BDPDOBOL_00872 or BDPDOBOL_03087 or BDPDOBOL_04242.
- O-Acetyl-L-serine [extracellular space] <=> O-Acetyl-L-serine [periplasm]. O-Acetyl-L-serine transport via diffusion (extracellular to periplasm), encoded by BDPDOBOL_00110 or BDPDOBOL_00767 or BDPDOBOL_00872 or BDPDOBOL_02075 or BDPDOBOL_03087 or BDPDOBOL_04242.
- Acetate [extracellular space] <=> Acetate [periplasm]. Acetate transport via diffusion (extracellular to periplasm), encoded by BDPDOBOL_00110 or BDPDOBOL_00767 or BDPDOBOL_00872 or BDPDOBOL_02075 or BDPDOBOL_02587 or BDPDOBOL_03087 or BDPDOBOL_03723 or BDPDOBOL_04242.
- Adenine [extracellular space] <=> Adenine [periplasm]. Adenine transport via diffusion (extracellular to periplasm), encoded by BDPDOBOL_00110 or BDPDOBOL_00767 or BDPDOBOL_00872 or BDPDOBOL_02075 or BDPDOBOL_03087 or BDPDOBOL_04242.
- 2-Aminoethylphosphonate [extracellular space] <=> 2-Aminoethylphosphonate [periplasm]. AEP transport via diffusion extracellular to periplasm, encoded by BDPDOBOL_00110 or BDPDOBOL_00767 or BDPDOBOL_00872 or BDPDOBOL_03087 or BDPDOBOL_04242.
- Agmatine [extracellular space] <=> Agmatine [periplasm]. Agmatine transport via diffusion (extracellular to periplasm), encoded by BDPDOBOL_00110 or BDPDOBOL_00767 or BDPDOBOL_00872 or BDPDOBOL_02075 or BDPDOBOL_03087 or BDPDOBOL_04242.
- 2-Oxoglutarate [extracellular space] <=> 2-Oxoglutarate [periplasm]. Alpha-ketoglutarate transport via diffusion (extracellular to periplasm), encoded by BDPDOBOL_00110 or BDPDOBOL_00767 or BDPDOBOL_00872 or BDPDOBOL_02075 or BDPDOBOL_03087 or BDPDOBOL_04242.
- D-Alanyl-D-alanine [extracellular space] <=> D-Alanyl-D-alanine [periplasm]. D-alanyl-D-alanine (DalaDala) transport via diffusion (extracellular to periplasm), encoded by BDPDOBOL_00110 or BDPDOBOL_00767 or BDPDOBOL_00872 or BDPDOBOL_02075 or BDPDOBOL_03087 or BDPDOBOL_04242.
- L-Alanine [extracellular space] <=> L-Alanine [periplasm]. L-alanine transport via diffusion (extracellular to periplasm), encoded by BDPDOBOL_00110 or BDPDOBOL_00767 or BDPDOBOL_00872 or BDPDOBOL_02075 or BDPDOBOL_03087 or BDPDOBOL_04242.
- Allantoin [extracellular space] <=> Allantoin [periplasm]. Allantoin transport via diffusion (extracellular to periplasm), encoded by BDPDOBOL_00110 or BDPDOBOL_00767 or BDPDOBOL_00872 or BDPDOBOL_02075 or BDPDOBOL_03087 or BDPDOBOL_04242.
- D-Allose [extracellular space] <=> D-Allose [periplasm]. Allose transport via diffusion (extracellular to periplasm), encoded by BDPDOBOL_00110 or BDPDOBOL_00767 or BDPDOBOL_00872 or BDPDOBOL_02075 or BDPDOBOL_03087 or BDPDOBOL_04242.
- AMP [extracellular space] <=> AMP [periplasm]. AMP transport via diffusion (extracellular to periplasm), encoded by BDPDOBOL_00110 or BDPDOBOL_00767 or BDPDOBOL_00872 or BDPDOBOL_02075 or BDPDOBOL_03087 or BDPDOBOL_04242.
- N-Acetyl-D-glucosamine(anhydrous)N-Acetylmuramic acid [extracellular space] <=> N-Acetyl-D-glucosamine(anhydrous)N-Acetylmuramic acid [periplasm]. GlcNAc-anhMurNAc transport via diffusion (extracellular to periplasm), encoded by BDPDOBOL_00110 or BDPDOBOL_00767 or BDPDOBOL_00872 or BDPDOBOL_02075 or BDPDOBOL_03087 or BDPDOBOL_04242.
- Arbutin [extracellular space] => Arbutin [periplasm]. Arbutin transport via diffusion (extracellular to periplasm), encoded by BDPDOBOL_00110 or BDPDOBOL_00767 or BDPDOBOL_00872 or BDPDOBOL_04242.
- L-Arabinose [extracellular space] <=> L-Arabinose [periplasm]. L-arabinose transport via diffusion (extracellular to periplasm), encoded by BDPDOBOL_00110 or BDPDOBOL_00767 or BDPDOBOL_00872 or BDPDOBOL_02075 or BDPDOBOL_03087 or BDPDOBOL_04242.
- L-Arginine [extracellular space] <=> L-Arginine [periplasm]. L-arginine transport via diffusion (extracellular to periplasm), encoded by BDPDOBOL_00110 or BDPDOBOL_00767 or BDPDOBOL_00872 or BDPDOBOL_02075 or BDPDOBOL_03087 or BDPDOBOL_04242.
- L-Ascorbate [extracellular space] <=> L-Ascorbate [periplasm]. L-ascorbate transport via diffusion (extracellular to periplasm), encoded by BDPDOBOL_00110 or BDPDOBOL_00767 or BDPDOBOL_00872 or BDPDOBOL_02075 or BDPDOBOL_03087 or BDPDOBOL_04242.
- L-Asparagine [extracellular space] <=> L-Asparagine [periplasm]. L-asparagine transport via diffusion (extracellular to periplasm), encoded by BDPDOBOL_00110 or BDPDOBOL_00767 or BDPDOBOL_00872 or BDPDOBOL_02075 or BDPDOBOL_03087 or BDPDOBOL_04242.
- Arsenite [extracellular space] <=> Arsenite [periplasm]. Arsenite transport via diffusion (extracellular to periplasm), encoded by BDPDOBOL_00110 or BDPDOBOL_00767 or BDPDOBOL_00872 or BDPDOBOL_02075 or BDPDOBOL_03087 or BDPDOBOL_04242.
- L-Aspartate [extracellular space] <=> L-Aspartate [periplasm]. L-aspartate transport via diffusion (extracellular to periplasm), encoded by BDPDOBOL_00110 or BDPDOBOL_00767 or BDPDOBOL_00872 or BDPDOBOL_02075 or BDPDOBOL_03087 or BDPDOBOL_04242.
- Beta-Alanine [extracellular space] <=> Beta-Alanine [periplasm]. Beta-alanine transport via diffusion (extracellular to periplasm), encoded by BDPDOBOL_00110 or BDPDOBOL_00767 or BDPDOBOL_00872 or BDPDOBOL_02075 or BDPDOBOL_03087 or BDPDOBOL_04242.
- Biotin [extracellular space] <=> Biotin [periplasm]. Biotin transport via diffusion (extracellular to periplasm), encoded by BDPDOBOL_00110 or BDPDOBOL_00767 or BDPDOBOL_00872 or BDPDOBOL_04242.
- Butanesulfonate [extracellular space] <=> Butanesulfonate [periplasm]. Butanesulfonate transport via diffusion (extracellular to periplasm), encoded by BDPDOBOL_00110 or BDPDOBOL_00767 or BDPDOBOL_00872 or BDPDOBOL_02075 or BDPDOBOL_02587 or BDPDOBOL_03087 or BDPDOBOL_03723 or BDPDOBOL_04242.
- Butyrate (n-C4:0) [extracellular space] <=> Butyrate (n-C4:0) [periplasm]. Butyrate transport via diffusion (extracellular to periplasm), encoded by BDPDOBOL_00110 or BDPDOBOL_00767 or BDPDOBOL_00872 or BDPDOBOL_02075 or BDPDOBOL_02587 or BDPDOBOL_03087 or BDPDOBOL_03723 or BDPDOBOL_04242.
- Calcium [extracellular space] <=> Calcium [periplasm]. Calcium (Ca+2) transport via diffusion (extracellular to periplasm) (EC 3.6.3.8), encoded by BDPDOBOL_00110 or BDPDOBOL_00767 or BDPDOBOL_00872 or BDPDOBOL_02075 or BDPDOBOL_02587 or BDPDOBOL_03087 or BDPDOBOL_03723 or BDPDOBOL_04242.
- Cadmium [extracellular space] <=> Cadmium [periplasm]. Cadmium (Cd+2) transport via diffusion (extracellular to periplasm), encoded by BDPDOBOL_00110 or BDPDOBOL_00767 or BDPDOBOL_00872 or BDPDOBOL_02075 or BDPDOBOL_02587 or BDPDOBOL_03087 or BDPDOBOL_03723 or BDPDOBOL_04242.
- Cys Gly [extracellular space] <=> Cys Gly [periplasm]. L-Cysteinylglycine transport via diffusion (extracellular to periplasm), encoded by BDPDOBOL_00110 or BDPDOBOL_00767 or BDPDOBOL_00872 or BDPDOBOL_02075 or BDPDOBOL_03087 or BDPDOBOL_04242.
- Choline [extracellular space] <=> Choline [periplasm]. Choline transport via diffusion (extracellular to periplasm), encoded by BDPDOBOL_00110 or BDPDOBOL_00767 or BDPDOBOL_00872 or BDPDOBOL_02075 or BDPDOBOL_03087 or BDPDOBOL_04242.
- N,N'-diacetylchitobiose [extracellular space] <=> N,N'-diacetylchitobiose [periplasm]. Chitobiose transport via diffusion (extracellular to periplasm), encoded by BDPDOBOL_00110 or BDPDOBOL_00767 or BDPDOBOL_00872 or BDPDOBOL_04133 or BDPDOBOL_04242.
- Citrate [extracellular space] <=> Citrate [periplasm]. Citrate transport via diffusion (extracellular to periplasm), encoded by BDPDOBOL_00110 or BDPDOBOL_00767 or BDPDOBOL_00872 or BDPDOBOL_02075 or BDPDOBOL_03087 or BDPDOBOL_04242.
- Cellobiose [extracellular space] <=> Cellobiose [periplasm]. Cellobiose transport transport via diffusion extracellular to periplasm, encoded by BDPDOBOL_00110 or BDPDOBOL_00767 or BDPDOBOL_00872 or BDPDOBOL_04242.
- Chloride [extracellular space] <=> Chloride [periplasm]. Chloride (Cl-1) transport via diffusion (extracellular to periplasm), encoded by BDPDOBOL_00110 or BDPDOBOL_00767 or BDPDOBOL_00872 or BDPDOBOL_02075 or BDPDOBOL_02587 or BDPDOBOL_03087 or BDPDOBOL_03723 or BDPDOBOL_04242.
- CMP [extracellular space] <=> CMP [periplasm]. CMP transport via diffusion (extracellular to periplasm), encoded by BDPDOBOL_00110 or BDPDOBOL_00767 or BDPDOBOL_00872 or BDPDOBOL_02075 or BDPDOBOL_03087 or BDPDOBOL_04242.
- Chloramphenicol [extracellular space] <=> Chloramphenicol [periplasm]. Chloramphenicol transport via diffusion (extracellular to periplasm), encoded by BDPDOBOL_00110 or BDPDOBOL_00767 or BDPDOBOL_00872 or BDPDOBOL_04242.
- CO2 [extracellular space] <=> CO2 [periplasm]. CO2 transport via diffusion (extracellular to periplasm), encoded by BDPDOBOL_00110 or BDPDOBOL_00767 or BDPDOBOL_00872 or BDPDOBOL_02075 or BDPDOBOL_02587 or BDPDOBOL_03087 or BDPDOBOL_03723 or BDPDOBOL_04242 (can also be spontaneous).
- Co2+ [extracellular space] <=> Co2+ [periplasm]. Cobalt (Co+2) transport via diffusion (extracellular to periplasm), encoded by BDPDOBOL_00110 or BDPDOBOL_00767 or BDPDOBOL_00872 or BDPDOBOL_02075 or BDPDOBOL_02587 or BDPDOBOL_03087 or BDPDOBOL_03723 or BDPDOBOL_04242.
- L-Carnitine [extracellular space] <=> L-Carnitine [periplasm]. L-carnitine transport via diffusion (extracellular to periplasm), encoded by BDPDOBOL_00110 or BDPDOBOL_00767 or BDPDOBOL_00872 or BDPDOBOL_02075 or BDPDOBOL_03087 or BDPDOBOL_04242.
- Cytosine [extracellular space] <=> Cytosine [periplasm]. Cytosine transport via diffusion (extracellular to periplasm), encoded by BDPDOBOL_00110 or BDPDOBOL_00767 or BDPDOBOL_00872 or BDPDOBOL_02075 or BDPDOBOL_03087 or BDPDOBOL_04242.
- Copper [extracellular space] <=> Copper [periplasm]. Copper (Cu+2) transport via diffusion (extracellular to periplasm), encoded by BDPDOBOL_00110 or BDPDOBOL_00767 or BDPDOBOL_00872 or BDPDOBOL_02075 or BDPDOBOL_02587 or BDPDOBOL_03087 or BDPDOBOL_03723 or BDPDOBOL_04242.
- Cu+ [extracellular space] <=> Cu+ [periplasm]. Copper (Cu+1) transport via diffusion (extracellular to periplasm), encoded by BDPDOBOL_00110 or BDPDOBOL_00767 or BDPDOBOL_00872 or BDPDOBOL_02075 or BDPDOBOL_02587 or BDPDOBOL_03087 or BDPDOBOL_03723 or BDPDOBOL_04242.
- Hydrogen cyanide [extracellular space] <=> Hydrogen cyanide [periplasm]. Cyanide transport via diffusion (extracellular to periplasm), encoded by BDPDOBOL_00110 or BDPDOBOL_00767 or BDPDOBOL_00872 or BDPDOBOL_02075 or BDPDOBOL_03087 or BDPDOBOL_04242.
- Cyanate [extracellular space] <=> Cyanate [periplasm]. Cyanate transport via diffusion (extracellular to periplasm), encoded by BDPDOBOL_00110 or BDPDOBOL_00767 or BDPDOBOL_00872 or BDPDOBOL_02075 or BDPDOBOL_03087 or BDPDOBOL_04242.
- D-Cysteine [extracellular space] <=> D-Cysteine [periplasm]. D-cysteine transport via diffusion (extracellular to periplasm), encoded by BDPDOBOL_00110 or BDPDOBOL_00767 or BDPDOBOL_00872 or BDPDOBOL_02075 or BDPDOBOL_03087 or BDPDOBOL_04242.
- L-Cysteine [extracellular space] <=> L-Cysteine [periplasm]. L-cysteine transport via diffusion (extracellular to periplasm), encoded by BDPDOBOL_00110 or BDPDOBOL_00767 or BDPDOBOL_00872 or BDPDOBOL_02075 or BDPDOBOL_03087 or BDPDOBOL_04242.
- Cytidine [extracellular space] <=> Cytidine [periplasm]. Cytidine transport via diffusion (extracellular to periplasm), encoded by BDPDOBOL_00110 or BDPDOBOL_00767 or BDPDOBOL_00872 or BDPDOBOL_02075 or BDPDOBOL_03087 or BDPDOBOL_04242.
- D-Alanine [extracellular space] <=> D-Alanine [periplasm]. D-Alanine transport via diffusion (extracellular to periplasm), encoded by BDPDOBOL_00110 or BDPDOBOL_00767 or BDPDOBOL_00872 or BDPDOBOL_02075 or BDPDOBOL_03087 or BDPDOBOL_04242.
- DAMP [extracellular space] <=> DAMP [periplasm]. DAMP transport via diffusion (extracellular to periplasm), encoded by BDPDOBOL_00110 or BDPDOBOL_00767 or BDPDOBOL_00872 or BDPDOBOL_02075 or BDPDOBOL_03087 or BDPDOBOL_04242.
- 1,5-Diaminopentane [extracellular space] <=> 1,5-Diaminopentane [periplasm]. 1,5-Diaminopentane transport via diffusion (extracellular to periplasm), encoded by BDPDOBOL_00110 or BDPDOBOL_00767 or BDPDOBOL_00872 or BDPDOBOL_02075 or BDPDOBOL_03087 or BDPDOBOL_04242.
- D Arabinose [extracellular space] <=> D Arabinose [periplasm]. D-arabinose transport via diffusion (extracellular to periplasm), encoded by BDPDOBOL_00110 or BDPDOBOL_00767 or BDPDOBOL_00872 or BDPDOBOL_04242.
- Decanoate (n-C10:0) [extracellular space] <=> Decanoate (n-C10:0) [periplasm]. Decanoate transport via diffusion (extracellular to periplasm), encoded by BDPDOBOL_00110 or BDPDOBOL_00767 or BDPDOBOL_00872 or BDPDOBOL_02075 or BDPDOBOL_03087 or BDPDOBOL_04242.
- DCMP [extracellular space] <=> DCMP [periplasm]. DCMP transport via diffusion (extracellular to periplasm), encoded by BDPDOBOL_00110 or BDPDOBOL_00767 or BDPDOBOL_00872 or BDPDOBOL_02075 or BDPDOBOL_03087 or BDPDOBOL_04242.
- 2-Dehydro-3-deoxy-D-gluconate [extracellular space] <=> 2-Dehydro-3-deoxy-D-gluconate [periplasm]. 2-dehydro-3-deoxy-D-gluconate transport via diffusion (extracellular to periplasm), encoded by BDPDOBOL_00110 or BDPDOBOL_00767 or BDPDOBOL_00872 or BDPDOBOL_02075 or BDPDOBOL_03087 or BDPDOBOL_04242.
- DGMP [extracellular space] <=> DGMP [periplasm]. DGMP transport via diffusion (extracellular to periplasm), encoded by BDPDOBOL_00110 or BDPDOBOL_00767 or BDPDOBOL_00872 or BDPDOBOL_02075 or BDPDOBOL_03087 or BDPDOBOL_04242.
- Deoxyguanosine [extracellular space] <=> Deoxyguanosine [periplasm]. Deoxyguanosine transport via diffusion (extracellular to periplasm), encoded by BDPDOBOL_00110 or BDPDOBOL_00767 or BDPDOBOL_00872 or BDPDOBOL_02075 or BDPDOBOL_03087 or BDPDOBOL_04242.
- Dihydroxyacetone [extracellular space] <=> Dihydroxyacetone [periplasm]. Dihydroxyacetone transport via diffusion (extracellular to periplasm), encoded by BDPDOBOL_00110 or BDPDOBOL_00767 or BDPDOBOL_00872 or BDPDOBOL_02075 or BDPDOBOL_03087 or BDPDOBOL_04242.
- DIMP C10H12N4O7P [extracellular space] <=> DIMP C10H12N4O7P [periplasm]. DIMP transport via diffusion (extracellular to periplasm), encoded by BDPDOBOL_00110 or BDPDOBOL_00767 or BDPDOBOL_00872 or BDPDOBOL_02075 or BDPDOBOL_03087 or BDPDOBOL_04242.
- Deoxyinosine [extracellular space] <=> Deoxyinosine [periplasm]. Deoxyinosine transport via diffusion (extracellular to periplasm), encoded by BDPDOBOL_00110 or BDPDOBOL_00767 or BDPDOBOL_00872 or BDPDOBOL_02075 or BDPDOBOL_03087 or BDPDOBOL_04242.
- Dimethyl sulfoxide [extracellular space] <=> Dimethyl sulfoxide [periplasm]. Dimethyl sulfoxide transport via diffusion (extracellular to periplasm), encoded by BDPDOBOL_00110 or BDPDOBOL_00767 or BDPDOBOL_00872 or BDPDOBOL_02075 or BDPDOBOL_03087 or BDPDOBOL_04242.
- Dimethyl sulfide [extracellular space] <=> Dimethyl sulfide [periplasm]. Dimethyl sulfide transport via diffusion (extracellular to periplasm), encoded by BDPDOBOL_00110 or BDPDOBOL_00767 or BDPDOBOL_00872 or BDPDOBOL_02075 or BDPDOBOL_03087 or BDPDOBOL_04242.
- Dopamine [extracellular space] <=> Dopamine [periplasm]. Dopamine transport via diffusion (extracellular to periplasm), encoded by BDPDOBOL_00110 or BDPDOBOL_00767 or BDPDOBOL_00872 or BDPDOBOL_02075 or BDPDOBOL_03087 or BDPDOBOL_04242.
- Doxorubicin [extracellular space] <=> Doxorubicin [periplasm]. Doxorubicin transport via diffusion (extracellular to periplasm), encoded by BDPDOBOL_00110 or BDPDOBOL_00767 or BDPDOBOL_00872 or BDPDOBOL_04242.
- Deoxyribose [extracellular space] <=> Deoxyribose [periplasm]. Deoxyribose transport via diffusion extracellular to periplasm, encoded by BDPDOBOL_00110 or BDPDOBOL_00767 or BDPDOBOL_00872 or BDPDOBOL_03087 or BDPDOBOL_04242.
- D-Serine [extracellular space] <=> D-Serine [periplasm]. D-serine transport via diffusion (extracellular to periplasm), encoded by BDPDOBOL_00110 or BDPDOBOL_00767 or BDPDOBOL_00872 or BDPDOBOL_02075 or BDPDOBOL_03087 or BDPDOBOL_04242.
- DTMP [extracellular space] <=> DTMP [periplasm]. DTMP transport via diffusion (extracellular to periplasm), encoded by BDPDOBOL_00110 or BDPDOBOL_00767 or BDPDOBOL_00872 or BDPDOBOL_02075 or BDPDOBOL_03087 or BDPDOBOL_04242.
- DUMP [extracellular space] <=> DUMP [periplasm]. DUMP transport via diffusion (extracellular to periplasm), encoded by BDPDOBOL_00110 or BDPDOBOL_00767 or BDPDOBOL_00872 or BDPDOBOL_02075 or BDPDOBOL_03087 or BDPDOBOL_04242.
- D-Xylonate [extracellular space] <=> D-Xylonate [periplasm]. D-xylonate transport via diffusion (extracellular), encoded by BDPDOBOL_00110 or BDPDOBOL_00872.
- D-Lactate [extracellular space] <=> D-Lactate [periplasm]. D-lactate transport via diffusion (extracellular to periplasm), encoded by BDPDOBOL_00110 or BDPDOBOL_00767 or BDPDOBOL_00872 or BDPDOBOL_02075 or BDPDOBOL_03087 or BDPDOBOL_04242.
- Ethanolamine [extracellular space] <=> Ethanolamine [periplasm]. Ethanolamine transport via diffusion (extracellular), encoded by BDPDOBOL_00110 or BDPDOBOL_00767 or BDPDOBOL_00872 or BDPDOBOL_02075 or BDPDOBOL_03087 or BDPDOBOL_04242.
- Ethanesulfonate [extracellular space] <=> Ethanesulfonate [periplasm]. Ethanesulfonate transport via diffusion (extracellular to periplasm), encoded by BDPDOBOL_00110 or BDPDOBOL_00767 or BDPDOBOL_00872 or BDPDOBOL_02075 or BDPDOBOL_02587 or BDPDOBOL_03087 or BDPDOBOL_03723 or BDPDOBOL_04242.
- Ethanol [extracellular space] <=> Ethanol [periplasm]. Ethanol transport via diffusion (extracellular to periplasm), encoded by BDPDOBOL_00110 or BDPDOBOL_00767 or BDPDOBOL_00872 or BDPDOBOL_02075 or BDPDOBOL_02587 or BDPDOBOL_03087 or BDPDOBOL_03723 or BDPDOBOL_04242.
- D-Fructose 6-phosphate [extracellular space] <=> D-Fructose 6-phosphate [periplasm]. Fructose 6-phosphate transport via diffusion (extracellular to periplasm), encoded by BDPDOBOL_00110 or BDPDOBOL_00767 or BDPDOBOL_00872 or BDPDOBOL_02075 or BDPDOBOL_03087 or BDPDOBOL_04242.
- Formaldehyde [extracellular space] <=> Formaldehyde [periplasm]. Formaldehyde transport via diffusion (extracellular to periplasm), encoded by BDPDOBOL_00110 or BDPDOBOL_00767 or BDPDOBOL_00872 or BDPDOBOL_02075 or BDPDOBOL_03087 or BDPDOBOL_04242.
- Fe2+ [extracellular space] <=> Fe2+ [periplasm]. Iron (II) transport via diffusion (extracellular to periplasm), encoded by BDPDOBOL_00110 or BDPDOBOL_00767 or BDPDOBOL_00872 or BDPDOBOL_02075 or BDPDOBOL_02587 or BDPDOBOL_03087 or BDPDOBOL_03274 or BDPDOBOL_03723 or BDPDOBOL_04242.
- Iron (Fe3+) [extracellular space] <=> Iron (Fe3+) [periplasm]. Iron (III) transport via diffusion (extracellular to periplasm), encoded by BDPDOBOL_00110 or BDPDOBOL_00767 or BDPDOBOL_00872 or BDPDOBOL_02075 or BDPDOBOL_02587 or BDPDOBOL_03087 or BDPDOBOL_03723 or BDPDOBOL_04242.
- Formamide [extracellular space] <=> Formamide [periplasm]. Formamide transport via diffusion extracellular to periplasm, encoded by BDPDOBOL_00110 or BDPDOBOL_00767 or BDPDOBOL_00872 or BDPDOBOL_03087 or BDPDOBOL_04242.
- Formate [extracellular space] <=> Formate [periplasm]. Formate transport via diffusion (extracellular to periplasm), encoded by BDPDOBOL_00110 or BDPDOBOL_00767 or BDPDOBOL_00872 or BDPDOBOL_02075 or BDPDOBOL_02587 or BDPDOBOL_03087 or BDPDOBOL_03723 or BDPDOBOL_04242.
- Fructoselysine [extracellular space] <=> Fructoselysine [periplasm]. Fructoselysine transporter via diffusion (extracellular), encoded by BDPDOBOL_00110 or BDPDOBOL_00767 or BDPDOBOL_00872 or BDPDOBOL_02075 or BDPDOBOL_03087 or BDPDOBOL_04242.
- D-Fructuronate [extracellular space] <=> D-Fructuronate [periplasm]. D-fructuronate transport via diffusion (extracellular), encoded by BDPDOBOL_00110 or BDPDOBOL_00767 or BDPDOBOL_00872 or BDPDOBOL_02075 or BDPDOBOL_03087 or BDPDOBOL_04242.
- D-Fructose [extracellular space] <=> D-Fructose [periplasm]. D-fructose transport via diffusion (extracellular to periplasm), encoded by BDPDOBOL_00110 or BDPDOBOL_00767 or BDPDOBOL_00872 or BDPDOBOL_02075 or BDPDOBOL_03087 or BDPDOBOL_04242.
- L-Fucose [extracellular space] <=> L-Fucose [periplasm]. L-fucose transport via diffusion (extracellular to periplasm), encoded by BDPDOBOL_00110 or BDPDOBOL_00767 or BDPDOBOL_00872 or BDPDOBOL_02075 or BDPDOBOL_03087 or BDPDOBOL_04242.
- Fumarate [extracellular space] <=> Fumarate [periplasm]. Fumarate transport via diffusion (extracellular to periplasm), encoded by BDPDOBOL_00110 or BDPDOBOL_00767 or BDPDOBOL_00872 or BDPDOBOL_02075 or BDPDOBOL_03087 or BDPDOBOL_04242.
- Fusidic acid [extracellular space] <=> Fusidic acid [periplasm]. Fusidic acid transport via diffusion (extracellular to periplasm), encoded by BDPDOBOL_00110 or BDPDOBOL_00767 or BDPDOBOL_00872 or BDPDOBOL_04242.
- D-Glucose 1-phosphate [extracellular space] <=> D-Glucose 1-phosphate [periplasm]. D-glucose 1-phosphate transport via diffusion, encoded by BDPDOBOL_00110 or BDPDOBOL_00767 or BDPDOBOL_00872 or BDPDOBOL_02075 or BDPDOBOL_03087 or BDPDOBOL_04242.
- Sn-Glycero-3-phosphocholine [extracellular space] <=> Sn-Glycero-3-phosphocholine [periplasm]. Glycero-3-phosphocholine transport via diffusion (extracellular to periplasm), encoded by BDPDOBOL_00110 or BDPDOBOL_00767 or BDPDOBOL_00872 or BDPDOBOL_02075 or BDPDOBOL_03087 or BDPDOBOL_04242.
- Sn-Glycero-3-phosphoethanolamine [extracellular space] <=> Sn-Glycero-3-phosphoethanolamine [periplasm]. Glycero-3-phosphoethanolamine transport via diffusion (extracellular to periplasm), encoded by BDPDOBOL_00110 or BDPDOBOL_00767 or BDPDOBOL_00872 or BDPDOBOL_02075 or BDPDOBOL_03087 or BDPDOBOL_04242.
- Glycerophosphoglycerol [extracellular space] <=> Glycerophosphoglycerol [periplasm]. Glycerophoglycerol transport via diffusion (extracellular to periplasm), encoded by BDPDOBOL_00110 or BDPDOBOL_00767 or BDPDOBOL_00872 or BDPDOBOL_02075 or BDPDOBOL_03087 or BDPDOBOL_04242.
- Sn-Glycero-3-phospho-1-inositol [extracellular space] <=> Sn-Glycero-3-phospho-1-inositol [periplasm]. Glycero-3-phospho-1-inositol transport via diffusion (extracellular to periplasm), encoded by BDPDOBOL_00110 or BDPDOBOL_00767 or BDPDOBOL_00872 or BDPDOBOL_02075 or BDPDOBOL_03087 or BDPDOBOL_04242.
- Glycerophosphoserine [extracellular space] <=> Glycerophosphoserine [periplasm]. Glycerophosphserine transport via diffusion (extracellular to periplasm), encoded by BDPDOBOL_00110 or BDPDOBOL_00767 or BDPDOBOL_00872 or BDPDOBOL_02075 or BDPDOBOL_03087 or BDPDOBOL_04242.
- D-Glucose 6-phosphate [extracellular space] <=> D-Glucose 6-phosphate [periplasm]. Glucose 6-phosphate transport via diffusion (extracellular to periplasm), encoded by BDPDOBOL_00110 or BDPDOBOL_00767 or BDPDOBOL_00872 or BDPDOBOL_02075 or BDPDOBOL_03087 or BDPDOBOL_04242.
- Alpha-D-Galactose 1-phosphate [extracellular space] <=> Alpha-D-Galactose 1-phosphate [periplasm]. D-galactose 1-phosphate transport via diffusion (extracellular to periplasm), encoded by BDPDOBOL_00110 or BDPDOBOL_00767 or BDPDOBOL_00872 or BDPDOBOL_02075 or BDPDOBOL_03087 or BDPDOBOL_04242.
- D Galactosamine C6H13NO5 [extracellular space] <=> D Galactosamine C6H13NO5 [periplasm]. D Galactosamine transport transport via diffusion extracellular to periplasm, encoded by BDPDOBOL_00110 or BDPDOBOL_00767 or BDPDOBOL_00872 or BDPDOBOL_04242.
- Beta D-Galactose [extracellular space] <=> Beta D-Galactose [periplasm]. Beta D-galactose transport via diffusion (extracellular to periplasm), encoded by BDPDOBOL_00110 or BDPDOBOL_00767 or BDPDOBOL_00872 or BDPDOBOL_02075 or BDPDOBOL_03087 or BDPDOBOL_04242.
- L-Galactonate [extracellular space] <=> L-Galactonate [periplasm]. L-galactonate transport via diffusion (extracellular to periplasm), encoded by BDPDOBOL_00110 or BDPDOBOL_00767 or BDPDOBOL_00872 or BDPDOBOL_02075 or BDPDOBOL_03087 or BDPDOBOL_04242.
- D-Galactonate [extracellular space] <=> D-Galactonate [periplasm]. D-galactonate transport via diffusion (extracellular to periplasm), encoded by BDPDOBOL_00110 or BDPDOBOL_00767 or BDPDOBOL_00872 or BDPDOBOL_02075 or BDPDOBOL_03087 or BDPDOBOL_04242.
- D-Galactarate [extracellular space] <=> D-Galactarate [periplasm]. D-galactarte transport via diffusion (extracellular to periplasm), encoded by BDPDOBOL_00110 or BDPDOBOL_00767 or BDPDOBOL_00872 or BDPDOBOL_02075 or BDPDOBOL_03087 or BDPDOBOL_04242.
- Galactitol [extracellular space] <=> Galactitol [periplasm]. Galactitol transport via diffusion (extracellular to periplasm), encoded by BDPDOBOL_00110 or BDPDOBOL_00767 or BDPDOBOL_00872 or BDPDOBOL_02075 or BDPDOBOL_03087 or BDPDOBOL_04242.
- D-Galacturonate [extracellular space] <=> D-Galacturonate [periplasm]. D-galacturonate transport via diffusion (extracellular to periplasm), encoded by BDPDOBOL_00110 or BDPDOBOL_00767 or BDPDOBOL_00872 or BDPDOBOL_02075 or BDPDOBOL_02587 or BDPDOBOL_03087 or BDPDOBOL_03723 or BDPDOBOL_04242.
- D-Galactose [extracellular space] <=> D-Galactose [periplasm]. D-galactose transport via diffusion (extracellular to periplasm), encoded by BDPDOBOL_00110 or BDPDOBOL_00767 or BDPDOBOL_00872 or BDPDOBOL_02075 or BDPDOBOL_03087 or BDPDOBOL_04242.
- D-Glucosamine 6-phosphate [extracellular space] <=> D-Glucosamine 6-phosphate [periplasm]. D-glucosamine 6-phosphate transport via diffusion (extracellular to periplasm), encoded by BDPDOBOL_00110 or BDPDOBOL_00767 or BDPDOBOL_00872 or BDPDOBOL_02075 or BDPDOBOL_03087 or BDPDOBOL_04242.
- D-Glucosamine [extracellular space] <=> D-Glucosamine [periplasm]. D-glucosamine transport via diffusion (extracellular to periplasm), encoded by BDPDOBOL_00110 or BDPDOBOL_00767 or BDPDOBOL_00872 or BDPDOBOL_02075 or BDPDOBOL_03087 or BDPDOBOL_04242.
- Gamma-butyrobetaine [extracellular space] <=> Gamma-butyrobetaine [periplasm]. Gamma-butyrobetaine transport via diffusion (extracellular to periplasm), encoded by BDPDOBOL_00110 or BDPDOBOL_00767 or BDPDOBOL_00872 or BDPDOBOL_02075 or BDPDOBOL_03087 or BDPDOBOL_04242.
- GDP [extracellular space] <=> GDP [periplasm]. GDP transport via diffusion (extracellular to periplasm), encoded by BDPDOBOL_00110 or BDPDOBOL_00767 or BDPDOBOL_00872 or BDPDOBOL_02075 or BDPDOBOL_03087 or BDPDOBOL_04242.
- D-Gluconate [extracellular space] <=> D-Gluconate [periplasm]. D-gluconate transport via diffusion (extracellular to periplasm), encoded by BDPDOBOL_00110 or BDPDOBOL_00767 or BDPDOBOL_00872 or BDPDOBOL_02075 or BDPDOBOL_03087 or BDPDOBOL_04242.
- D-Glucarate [extracellular space] <=> D-Glucarate [periplasm]. D-glucarate transport via diffusion (extracellular to periplasm), encoded by BDPDOBOL_00110 or BDPDOBOL_00767 or BDPDOBOL_00872 or BDPDOBOL_02075 or BDPDOBOL_03087 or BDPDOBOL_04242.
- D-Glucuronate 1-phosphate [extracellular space] <=> D-Glucuronate 1-phosphate [periplasm]. D-glucuronate 1-phosphate transport via diffusion (extracellular to periplasm), encoded by BDPDOBOL_00110 or BDPDOBOL_00767 or BDPDOBOL_00872 or BDPDOBOL_02075 or BDPDOBOL_03087 or BDPDOBOL_04242.
- D-Glucuronate [extracellular space] <=> D-Glucuronate [periplasm]. D-glucuronat transport via diffusion (extracellular to periplasm), encoded by BDPDOBOL_00110 or BDPDOBOL_00767 or BDPDOBOL_00872 or BDPDOBOL_02075 or BDPDOBOL_02587 or BDPDOBOL_03087 or BDPDOBOL_03723 or BDPDOBOL_04242.
- D-Glucose [extracellular space] <=> D-Glucose [periplasm]. Glucose transport via diffusion (extracellular to periplasm), encoded by BDPDOBOL_00110 or BDPDOBOL_00767 or BDPDOBOL_00872 or BDPDOBOL_04242.
- L-Glutamine [extracellular space] <=> L-Glutamine [periplasm]. L-glutamine transport via diffusion (extracellular to periplasm), encoded by BDPDOBOL_00110 or BDPDOBOL_00767 or BDPDOBOL_00872 or BDPDOBOL_02075 or BDPDOBOL_03087 or BDPDOBOL_04242.
- L-Glutamate [extracellular space] <=> L-Glutamate [periplasm]. L-glutamate transport via diffusion (extracellular to periplasm), encoded by BDPDOBOL_00110 or BDPDOBOL_00767 or BDPDOBOL_00872 or BDPDOBOL_02075 or BDPDOBOL_03087 or BDPDOBOL_04242.
- D-Glyceraldehyde [extracellular space] <=> D-Glyceraldehyde [periplasm]. Glyceraldehyde transport via diffusion (extracellular to periplasm), encoded by BDPDOBOL_00110 or BDPDOBOL_00767 or BDPDOBOL_00872 or BDPDOBOL_02075 or BDPDOBOL_03087 or BDPDOBOL_04242.